Pathway: Biosynthesis of secondary metabolites - Listeria monocytogenes FSL R2-561 (part 2 of 2)
KEGG pathway lmg01110
Organism: Listeria monocytogenes FSL R2-561 (Prokaryotes > Bacteria > Bacilli > Listeria)
Derived from the reference map by orthology, which does not show that the pathway is active here.

Further reactions
  Acetyl-CoA <=> Malonyl-CoA. ATP + Acetyl-CoA + HCO3- <=> ADP + Orthophosphate + Malonyl-CoA (R00742, EC 6.4.1.2). Catalysed by acetyl-CoA carboxylase, biotin carboxylase subunit: LMKG_00861; acetyl-CoA carboxylase carboxyl transferase subunit alpha: LMKG_00635; acetyl-CoA carboxylase carboxyl transferase subunit beta: LMKG_00634; acetyl-CoA carboxylase biotin carboxyl carrier protein: LMKG_00862.
  Acetate <=> Acetyl-CoA. ATP + Acetate + CoA <=> AMP + Diphosphate + Acetyl-CoA (R00235, EC 6.2.1.1). Catalysed by acetyl-CoA synthetase: LMKG_02118.
  cis-beta-D-Glucosyl-2-hydroxycinnamate <=> cis-2-Hydroxycinnamate. cis-beta-D-Glucosyl-2-hydroxycinnamate + H2O <=> cis-2-Hydroxycinnamate + D-Glucose (R04998, EC 3.2.1.21). Catalysed by beta-glucosidase: LMKG_02053, LMKG_02624; beta-glucosidase: LMKG_01540.
  Malonyl-CoA <=> Dodecanoyl-[acyl-carrier protein]. Malonyl-CoA + Acetyl-CoA <=> Dodecanoyl-[acyl-carrier protein] (R11671). Catalysed by 3-oxoacyl-[acyl-carrier protein] reductase: LMKG_00531, LMKG_00822, LMKG_02017; enoyl-[acyl-carrier protein] reductase I: LMKG_01955; [acyl-carrier-protein] S-malonyltransferase: LMKG_00530.
  L-Aspartate <=> Oxaloacetate. L-Aspartate + 2-Oxoglutarate <=> Oxaloacetate + L-Glutamate (R00355, EC 2.6.1.1). Catalysed by aspartate aminotransferase: LMKG_00438.
  Phosphoenolpyruvate + Glycerone <=> Pyruvate + Glycerone phosphate (R01012, EC 2.7.1.121). Catalysed by phosphoenolpyruvate---glycerone phosphotransferase subunit DhaK: LMKG_01566, LMKG_02144.
  sn-Glycerol 1-phosphate <=> Heptaprenylglyceryl phosphate. sn-Glycerol 1-phosphate + all-trans-Heptaprenyl diphosphate <=> Heptaprenylglyceryl phosphate + Diphosphate (R12699, EC 2.5.1.-). Catalysed by heptaprenylglyceryl phosphate synthase: LMKG_02593.
  Heptaprenylglycerol <=> Diacetylheptaprenylglycerol. Heptaprenylglycerol + 2 Acetyl-CoA <=> Diacetylheptaprenylglycerol + 2 CoA (R12701, EC 2.3.1.-). Catalysed by heptaprenylglycerol acetyltransferase: LMKG_02558.
  Pyruvate <=> Phosphoenolpyruvate. ATP + Pyruvate <=> ADP + Phosphoenolpyruvate (R00200, EC 2.7.1.40). Catalysed by pyruvate kinase: LMKG_00638.
  Pyruvate <=> Acetyl-CoA. Pyruvate + CoA + NAD+ <=> Acetyl-CoA + CO2 + NADH + H+ (R00209, EC 1.2.1.104). Catalysed by pyruvate dehydrogenase E1 component subunit alpha: LMKG_01870; pyruvate dehydrogenase E1 component subunit beta: LMKG_01869; dihydrolipoyl dehydrogenase: LMKG_00847, LMKG_01867; pyruvate dehydrogenase E2 component (dihydrolipoyllysine-residue acetyltransferase): LMKG_01868.
  Pyruvate <=> Acetyl-CoA. 2 Reduced ferredoxin + Acetyl-CoA + CO2 + 2 H+ <=> 2 Oxidized ferredoxin + Pyruvate + CoA (R01196, EC 1.2.7.1). Catalysed by pyruvate-ferredoxin/flavodoxin oxidoreductase: LMKG_02470.
  L-Tyrosine <=> 3-(4-Hydroxyphenyl)pyruvate. L-Tyrosine + 2-Oxoglutarate <=> 3-(4-Hydroxyphenyl)pyruvate + L-Glutamate (R00734, EC 2.6.1.1, 2.6.1.9). Catalysed by aspartate aminotransferase: LMKG_00438; histidinol-phosphate aminotransferase: LMKG_00409.
  Dimethylallyl diphosphate <=> tRNA containing 6-isopentenyladenosine. Dimethylallyl diphosphate + tRNA adenine <=> Diphosphate + tRNA containing 6-isopentenyladenosine (R01122, EC 2.5.1.75). Catalysed by tRNA dimethylallyltransferase: LMKG_00927.
  Dimethylallyl diphosphate <=> 1-Hydroxy-2-methyl-2-butenyl 4-diphosphate. Dimethylallyl diphosphate + 2 Oxidized ferredoxin + H2O <=> 1-Hydroxy-2-methyl-2-butenyl 4-diphosphate + 2 Reduced ferredoxin + 2 H+ (R08210, EC 1.17.7.4). Catalysed by 4-hydroxy-3-methylbut-2-en-1-yl diphosphate reductase: LMKG_00764.
  Menaquinone <=> Menaquinol. Menaquinone + H+ + NADH <=> Menaquinol + NAD+ (R02964, EC 1.6.5.2). Catalysed by NAD(P)H dehydrogenase (quinone): LMKG_03085; NAD(P)H dehydrogenase (quinone): LMKG_01472.
  Phylloquinol <=> Phylloquinone. Phylloquinone + NADH + H+ <=> Phylloquinol + NAD+ (R03816, EC 1.6.5.2). Catalysed by NAD(P)H dehydrogenase (quinone): LMKG_03085; NAD(P)H dehydrogenase (quinone): LMKG_01472.
  (S)-2-Acetolactate <=> (R)-Acetoin. (S)-2-Acetolactate <=> (R)-Acetoin + CO2 (R02948, EC 4.1.1.5). Catalysed by acetolactate decarboxylase: LMKG_00335.
  2-Oxoglutarate <=> Succinyl-CoA. 2-Oxoglutarate + CoA + NAD+ <=> Succinyl-CoA + CO2 + NADH + H+ (R08549, EC 1.2.1.105). Catalysed by dihydrolipoyl dehydrogenase: LMKG_00847, LMKG_01867.
  L-Glutamate <=> 2-Oxoglutarate. 2 L-Glutamate + NADP+ <=> L-Glutamine + 2-Oxoglutarate + NADPH + H+ (R00114, EC 1.4.1.13). Catalysed by glutamate synthase (NADPH) large chain: LMKG_02619; glutamate synthase (NADPH) small chain: LMKG_02620.
  L-Glutamate <=> L-Glutamyl 5-phosphate. ATP + L-Glutamate <=> ADP + L-Glutamyl 5-phosphate (R00239, EC 2.7.2.11). Catalysed by glutamate 5-kinase: LMKG_00963.
  L-Glutamate <=> N-Acetyl-L-glutamate. Acetyl-CoA + L-Glutamate <=> CoA + N-Acetyl-L-glutamate (R00259, EC 2.3.1.1). Catalysed by glutamate N-acetyltransferase / amino-acid N-acetyltransferase: LMKG_00615.
  N-Acetyl-L-glutamate <=> N-Acetyl-L-glutamate 5-phosphate. ATP + N-Acetyl-L-glutamate <=> ADP + N-Acetyl-L-glutamate 5-phosphate (R02649, EC 2.7.2.8). Catalysed by acetylglutamate kinase: LMKG_00616.
  Uroporphyrinogen I <=> Coproporphyrinogen I. Uroporphyrinogen I <=> Coproporphyrinogen I + 4 CO2 (R04972, EC 4.1.1.37). Catalysed by uroporphyrinogen decarboxylase: LMKG_00097.
  Coproporphyrinogen III <=> Coproporphyrin III. Coproporphyrinogen III + 3 Oxygen <=> Coproporphyrin III + 3 Hydrogen peroxide (R04178, EC 1.3.3.15). Catalysed by protoporphyrinogen/coproporphyrinogen III oxidase: LMKG_02408.
  Heme <=> Heme O. Heme + H2O + trans,trans-Farnesyl diphosphate <=> Heme O + Diphosphate (R07411, EC 2.5.1.141). Catalysed by heme o synthase: LMKG_00266.
  Heme O <=> Heme A. Heme O + H2O + 2 Acceptor <=> Heme A + 2 Reduced acceptor (R07412, EC 1.17.99.9). Catalysed by heme a synthase: LMKG_00265.
  Heme <=> 5-Oxo-delta-bilirubin. Heme + 5 Reduced acceptor + 4 Oxygen <=> 5-Oxo-delta-bilirubin + Fe2+ + Formaldehyde + 5 Acceptor + 4 H2O (R10468, EC 1.14.99.48). Catalysed by heme oxygenase (staphylobilin-producing): LMKG_01417.
  3-Phospho-D-glycerate <=> 3-Phospho-D-glyceroyl phosphate. ATP + 3-Phospho-D-glycerate <=> ADP + 3-Phospho-D-glyceroyl phosphate (R01512, EC 2.7.2.3). Catalysed by phosphoglycerate kinase: LMKG_02678.
  3-Phospho-D-glycerate <=> 3-Phosphonooxypyruvate. 3-Phospho-D-glycerate + NAD+ <=> 3-Phosphonooxypyruvate + NADH + H+ (R01513, EC 1.1.1.95). Catalysed by D-3-phosphoglycerate dehydrogenase / 2-oxoglutarate reductase: LMKG_02007.
  L-Serine <=> Pyruvate. L-Serine <=> Pyruvate + Ammonia (R00220, EC 4.3.1.17, 4.3.1.19). Catalysed by L-serine dehydratase: LMKG_00525, LMKG_00526; threonine dehydratase: LMKG_00336.
  O-Phospho-L-serine <=> 3-Phosphonooxypyruvate. O-Phospho-L-serine + 2-Oxoglutarate <=> 3-Phosphonooxypyruvate + L-Glutamate (R04173, EC 2.6.1.52). Catalysed by phosphoserine aminotransferase: LMKG_02006.
  L-Cystathionine <=> L-Homocysteine. L-Cystathionine + H2O <=> L-Homocysteine + Ammonia + Pyruvate (R01286, EC 4.4.1.13). Catalysed by cysteine-S-conjugate beta-lyase: LMKG_02958; cysteine-S-conjugate beta-lyase: LMKG_03045.
  L-Homocysteine <=> L-Methionine. 5-Methyltetrahydrofolate + L-Homocysteine <=> Tetrahydrofolate + L-Methionine (R00946, EC 2.1.1.13). Catalysed by methionine synthase / methylenetetrahydrofolate reductase (NADH): LMKG_02959.
  2-(2'-Methylthio)ethylmalic acid <=> 3-(2'-Methylthio)ethylmalic acid (R08620, EC 4.2.1.170). Catalysed by 3-isopropylmalate/(R)-2-methylmalate dehydratase large subunit: LMKG_00338.
  2-Oxo-5-methylthiopentanoic acid <=> Homomethionine. 2-Oxo-5-methylthiopentanoic acid + L-Amino acid <=> Homomethionine + 2-Oxo acid (R08622, EC 2.6.1.-). Catalysed by branched-chain amino acid aminotransferase: LMKG_01946.
  L-Homocysteine <=> L-Methionine. 5-Methyltetrahydropteroyltri-L-glutamate + L-Homocysteine <=> Tetrahydropteroyltri-L-glutamate + L-Methionine (R04405, EC 2.1.1.14). Catalysed by 5-methyltetrahydropteroyltriglutamate--homocysteine methyltransferase: LMKG_02956.
  D-Glycerate <=> 2-Phospho-D-glycerate. D-Glycerate + ATP <=> 2-Phospho-D-glycerate + ADP (R08572, EC 2.7.1.165). Catalysed by glycerate 2-kinase: LMKG_01998, LMKG_02102.
  2-Phospho-D-glycerate <=> Phosphoenolpyruvate. 2-Phospho-D-glycerate <=> Phosphoenolpyruvate + H2O (R00658, EC 4.2.1.11). Catalysed by enolase 1/2/3: LMKG_02681.
  2-Phospho-D-glycerate <=> 3-Phospho-D-glycerate (R01518, EC 5.4.2.11, 5.4.2.12). Catalysed by 2,3-bisphosphoglycerate-dependent phosphoglycerate mutase: LMKG_00104; 2,3-bisphosphoglycerate-independent phosphoglycerate mutase: LMKG_02680.
  Ammonia <=> Carbamoyl phosphate. ATP + Ammonia + HCO3- <=> ADP + Carbamoyl phosphate + H2O (R00150, EC 2.7.2.2). Catalysed by carbamate kinase: LMKG_02290.
  Ammonia <=> L-Glutamine. L-Glutamine + H2O <=> L-Glutamate + Ammonia (R00256, EC 3.5.1.2, 6.3.5.5). Catalysed by carbamoyl-phosphate synthase large subunit: LMKG_00503; carbamoyl-phosphate synthase small subunit: LMKG_00502; phosphoribosylformylglycinamidine synthase subunit PurQ / glutaminase: LMKG_02583.
  L-Proline <=> (S)-1-Pyrroline-5-carboxylate. L-Proline + NAD+ <=> (S)-1-Pyrroline-5-carboxylate + NADH + H+ (R01248, EC 1.5.1.2). Catalysed by pyrroline-5-carboxylate reductase: LMKG_00829, LMKG_01515.
  L-Proline <=> (S)-1-Pyrroline-5-carboxylate. L-Proline + NADP+ <=> (S)-1-Pyrroline-5-carboxylate + NADPH + H+ (R01251, EC 1.5.1.2). Catalysed by pyrroline-5-carboxylate reductase: LMKG_00829, LMKG_01515.
  ATP + Glycerol <=> ADP + sn-Glycerol 3-phosphate (R00847, EC 2.7.1.30). Catalysed by glycerol kinase: LMKG_00673, LMKG_01890.
  Links Glycerol and Glycerone. Glycerol + NAD+ <=> Glycerone + NADH + H+ (R01034, EC 1.1.1.6). Catalysed by glycerol dehydrogenase: LMKG_01570.
  Phosphatidate <=> CDP-diacylglycerol. CTP + Phosphatidate <=> Diphosphate + CDP-diacylglycerol (R01799, EC 2.7.7.41). Catalysed by phosphatidate cytidylyltransferase: LMKG_00903.
  Phosphatidate <=> 1-Acyl-sn-glycerol 3-phosphate. Phosphatidate + CoA <=> 1-Acyl-sn-glycerol 3-phosphate + Acyl-CoA (R02241, EC 2.3.1.51). Catalysed by 1-acyl-sn-glycerol-3-phosphate acyltransferase: LMKG_00553.
  Phosphatidylcholine <=> 1,2-Diacyl-sn-glycerol. Phosphatidylcholine + H2O <=> 1,2-Diacyl-sn-glycerol + Choline phosphate (R01312, EC 3.1.4.3). Catalysed by phospholipase C: LMKG_02770.
  1,2-Diacyl-sn-glycerol <=> Phosphatidate. ATP + 1,2-Diacyl-sn-glycerol <=> ADP + Phosphatidate (R02240, EC 2.7.1.107). Catalysed by diacylglycerol kinase (ATP): LMKG_02600.
  Phosphatidylethanolamine <=> 1,2-Diacyl-sn-glycerol. Phosphatidylethanolamine + H2O <=> 1,2-Diacyl-sn-glycerol + Ethanolamine phosphate (R02052, EC 3.1.4.3). Catalysed by phospholipase C: LMKG_02770.
  ADP <=> ATP. ATP + NDP <=> ADP + Nucleoside triphosphate (R00331, EC 2.7.4.6). Catalysed by nucleoside-diphosphate kinase: LMKG_00405.
  L-Glutamate 5-semialdehyde <=> L-Glutamyl 5-phosphate. L-Glutamate 5-semialdehyde + Orthophosphate + NADP+ <=> L-Glutamyl 5-phosphate + NADPH + H+ (R03313, EC 1.2.1.41). Catalysed by glutamate-5-semialdehyde dehydrogenase: LMKG_00964.
  N-Acetyl-L-glutamate 5-semialdehyde <=> N-Acetyl-L-glutamate 5-phosphate. N-Acetyl-L-glutamate 5-semialdehyde + Orthophosphate + NADP+ <=> N-Acetyl-L-glutamate 5-phosphate + NADPH + H+ (R03443, EC 1.2.1.38). Catalysed by N-acetyl-gamma-glutamyl-phosphate reductase: LMKG_00614.
  sn-Glycerol 3-phosphate <=> Glycerone phosphate. sn-Glycerol 3-phosphate + NAD+ <=> Glycerone phosphate + NADH + H+ (R00842, EC 1.1.1.94). Catalysed by glycerol-3-phosphate dehydrogenase (NAD(P)+): LMKG_00397.
  sn-Glycerol 3-phosphate <=> Glycerone phosphate. sn-Glycerol 3-phosphate + NADP+ <=> Glycerone phosphate + NADPH + H+ (R00844, EC 1.1.1.94). Catalysed by glycerol-3-phosphate dehydrogenase (NAD(P)+): LMKG_00397.
  sn-Glycerol 3-phosphate <=> Glycerone phosphate. sn-Glycerol 3-phosphate + FAD <=> Glycerone phosphate + FADH2 (R00848, EC 1.1.5.3). Catalysed by glycerol-3-phosphate dehydrogenase: LMKG_00928.
  sn-Glycerol 3-phosphate <=> 1-Acyl-sn-glycerol 3-phosphate. Acyl phosphate + sn-Glycerol 3-phosphate <=> 1-Acyl-sn-glycerol 3-phosphate + Orthophosphate (R12241, EC 2.3.1.275). Catalysed by acyl phosphate:glycerol-3-phosphate acyltransferase: LMKG_00937.
  D-Ribulose 5-phosphate <=> D-Xylulose 5-phosphate (R01529, EC 5.1.3.1). Catalysed by ribulose-phosphate 3-epimerase: LMKG_00520, LMKG_01142, LMKG_01393, LMKG_01400, LMKG_02996, LMKG_02998.
  2-Polyprenyl-6-methoxy-1,4-benzoquinone <=> 2-Polyprenyl-3-methyl-6-methoxy-1,4-benzoquinone. 2-Polyprenyl-6-methoxy-1,4-benzoquinone + S-Adenosyl-L-methionine <=> 2-Polyprenyl-3-methyl-6-methoxy-1,4-benzoquinone + S-Adenosyl-L-homocysteine (R08774). Catalysed by demethylmenaquinone methyltransferase / 2-methoxy-6-polyprenyl-1,4-benzoquinol methylase: LMKG_00403.
  D-Fructose 6-phosphate <=> D-Fructose 1,6-bisphosphate. ATP + D-Fructose 6-phosphate <=> ADP + D-Fructose 1,6-bisphosphate (R00756, EC 2.7.1.11). Catalysed by 6-phosphofructokinase 1: LMKG_00637.
  D-Fructose 1,6-bisphosphate <=> Glycerone phosphate + D-Glyceraldehyde 3-phosphate (R01068, EC 4.1.2.13). Catalysed by fructose-bisphosphate aldolase, class II: LMKG_00181, LMKG_00182, LMKG_01554.
  D-Glyceraldehyde 3-phosphate <=> Glycerone phosphate (R01015, EC 5.3.1.1). Catalysed by triosephosphate isomerase (TIM): LMKG_01568, LMKG_02679.
  D-Glyceraldehyde 3-phosphate <=> 3-Phospho-D-glyceroyl phosphate. D-Glyceraldehyde 3-phosphate + Orthophosphate + NAD+ <=> 3-Phospho-D-glyceroyl phosphate + NADH + H+ (R01061, EC 1.2.1.12). Catalysed by glyceraldehyde 3-phosphate dehydrogenase (phosphorylating): LMKG_02677.
  D-Glyceraldehyde 3-phosphate + D-Fructose 6-phosphate <=> D-Erythrose 4-phosphate + D-Xylulose 5-phosphate. D-Fructose 6-phosphate + D-Glyceraldehyde 3-phosphate <=> D-Erythrose 4-phosphate + D-Xylulose 5-phosphate (R01067, EC 2.2.1.1). Catalysed by transketolase: LMKG_00914, LMKG_01572, LMKG_01891, LMKG_01892, LMKG_02997.
  D-Glyceraldehyde 3-phosphate + Sedoheptulose 7-phosphate <=> D-Xylulose 5-phosphate + D-Ribose 5-phosphate. Sedoheptulose 7-phosphate + D-Glyceraldehyde 3-phosphate <=> D-Ribose 5-phosphate + D-Xylulose 5-phosphate (R01641, EC 2.2.1.1). Catalysed by transketolase: LMKG_00914, LMKG_01572, LMKG_01891, LMKG_01892, LMKG_02997.
  D-Ribose 5-phosphate <=> 5-Phospho-alpha-D-ribose 1-diphosphate. ATP + D-Ribose 5-phosphate <=> AMP + 5-Phospho-alpha-D-ribose 1-diphosphate (R01049, EC 2.7.6.1). Catalysed by ribose-phosphate pyrophosphokinase: LMKG_01389, LMKG_02776.
  D-Ribose 5-phosphate <=> D-Ribulose 5-phosphate (R01056, EC 5.3.1.6). Catalysed by ribose 5-phosphate isomerase A: LMKG_01949; ribose 5-phosphate isomerase B: LMKG_01141, LMKG_01401, LMKG_01569, LMKG_02982, LMKG_02995.
  D-Glyceraldehyde 3-phosphate + Sedoheptulose 7-phosphate <=> D-Erythrose 4-phosphate + D-Fructose 6-phosphate. Sedoheptulose 7-phosphate + D-Glyceraldehyde 3-phosphate <=> D-Erythrose 4-phosphate + D-Fructose 6-phosphate (R08575, EC 2.2.1.2). Catalysed by transaldolase: LMKG_01571, LMKG_02095.
  D-Fructose 6-phosphate <=> D-Fructose 1,6-bisphosphate. D-Fructose 1,6-bisphosphate + H2O <=> D-Fructose 6-phosphate + Orthophosphate (R00762, EC 3.1.3.11). Catalysed by fructose-1,6-bisphosphatase III: LMKG_02469.
  2-Oxoadipate <=> Glutaryl-CoA. 2-Oxoadipate + CoA + NAD+ <=> Glutaryl-CoA + CO2 + NADH + H+ (R01933, EC 1.2.1.-). Catalysed by dihydrolipoyl dehydrogenase: LMKG_00847, LMKG_01867.
  Indole <=> L-Tryptophan. L-Serine + Indole <=> L-Tryptophan + H2O (R00674, EC 4.2.1.20). Catalysed by tryptophan synthase alpha chain: LMKG_00573; tryptophan synthase beta chain: LMKG_00572.
  2,3,4,5-Tetrahydrodipicolinate <=> N-Acetyl-L-2-amino-6-oxopimelate. 2,3,4,5-Tetrahydrodipicolinate + Acetyl-CoA + H2O <=> N-Acetyl-L-2-amino-6-oxopimelate + CoA (R04364, EC 2.3.1.89). Catalysed by tetrahydrodipicolinate N-acetyltransferase: LMKG_01913.
  L-Arginine <=> L-Citrulline. L-Arginine + H2O <=> L-Citrulline + Ammonia (R00552, EC 3.5.3.6). Catalysed by arginine deiminase: LMKG_02286.
  Agmatine <=> N-Carbamoylputrescine. Agmatine + H2O <=> N-Carbamoylputrescine + Ammonia (R01416, EC 3.5.3.12). Catalysed by agmatine deiminase: LMKG_02289, LMKG_02291.
  Prephenate <=> 3-(4-Hydroxyphenyl)pyruvate. Prephenate + NAD+ <=> 3-(4-Hydroxyphenyl)pyruvate + CO2 + NADH + H+ (R01728, EC 1.3.1.12). Catalysed by prephenate dehydrogenase: LMKG_00410.
  Isocitrate <=> Oxalosuccinate. Isocitrate + NADP+ <=> Oxalosuccinate + NADPH + H+ (R01899, EC 1.1.1.42). Catalysed by isocitrate dehydrogenase: LMKG_00642.
  Oxalosuccinate <=> 2-Oxoglutarate. Oxalosuccinate <=> 2-Oxoglutarate + CO2 (R00268, EC 1.1.1.42). Catalysed by isocitrate dehydrogenase: LMKG_00642.
  (S)-Malate <=> Fumarate. (S)-Malate <=> Fumarate + H2O (R01082, EC 4.2.1.2). Catalysed by fumarate hydratase, class II: LMKG_00082.
  D-Glucose 1-phosphate <=> alpha-D-Glucose 6-phosphate (R00959, EC 5.4.2.2). Catalysed by phosphoglucomutase: LMKG_02563.
  alpha-D-Glucose 6-phosphate <=> beta-D-Glucose 6-phosphate (R02739, EC 5.3.1.9). Catalysed by glucose-6-phosphate isomerase: LMKG_03048.
  beta-D-Glucose 6-phosphate <=> D-Glucono-1,5-lactone 6-phosphate. beta-D-Glucose 6-phosphate + NADP+ <=> D-Glucono-1,5-lactone 6-phosphate + NADPH + H+ (R02736, EC 1.1.1.363, 1.1.1.49). Catalysed by glucose-6-phosphate 1-dehydrogenase: LMKG_00350.
  D-Glucono-1,5-lactone 6-phosphate <=> 6-Phospho-D-gluconate. D-Glucono-1,5-lactone 6-phosphate + H2O <=> 6-Phospho-D-gluconate (R02035, EC 3.1.1.31). Catalysed by 6-phosphogluconolactonase: LMKG_01337.
  6-Phospho-D-gluconate <=> D-Ribulose 5-phosphate. 6-Phospho-D-gluconate + NADP+ <=> D-Ribulose 5-phosphate + CO2 + NADPH + H+ (R01528, EC 1.1.1.44). Catalysed by 6-phosphogluconate dehydrogenase: LMKG_00840.
  6-Phospho-D-gluconate <=> D-Ribulose 5-phosphate. 6-Phospho-D-gluconate + NAD+ <=> D-Ribulose 5-phosphate + CO2 + NADH + H+ (R10221, EC 1.1.1.343). Catalysed by 6-phosphogluconate dehydrogenase: LMKG_00840.
  beta-D-Glucose 6-phosphate <=> D-Glucono-1,5-lactone 6-phosphate. beta-D-Glucose 6-phosphate + NAD+ <=> D-Glucono-1,5-lactone 6-phosphate + NADH + H+ (R10907, EC 1.1.1.363). Catalysed by glucose-6-phosphate 1-dehydrogenase: LMKG_00350.
  alpha-D-Glucose 6-phosphate <=> beta-D-Fructose 6-phosphate (R02740, EC 5.3.1.9). Catalysed by glucose-6-phosphate isomerase: LMKG_03048.
  alpha-D-Glucose 6-phosphate <=> D-Fructose 6-phosphate (R13199, EC 5.3.1.9). Catalysed by glucose-6-phosphate isomerase: LMKG_03048.
  D-Glucose 1-phosphate <=> D-Glucose 6-phosphate (R08639, EC 5.4.2.2). Catalysed by phosphoglucomutase: LMKG_02563.
  D-Glucose 6-phosphate <=> D-Glucose. ATP + D-Glucose <=> ADP + D-Glucose 6-phosphate (R00299, EC 2.7.1.2). Catalysed by glucokinase: LMKG_00880.
  D-Gluconic acid <=> 6-Phospho-D-gluconate. ATP + D-Gluconic acid <=> ADP + 6-Phospho-D-gluconate (R01737, EC 2.7.1.12). Catalysed by gluconokinase: LMKG_02126.
  D-Glucose 6-phosphate <=> D-Fructose 6-phosphate (R00771, EC 5.3.1.9). Catalysed by glucose-6-phosphate isomerase: LMKG_03048.
  1D-myo-Inositol 3-phosphate <=> myo-Inositol. 1D-myo-Inositol 3-phosphate + H2O <=> myo-Inositol + Orthophosphate (R01187, EC 3.1.3.25). Catalysed by myo-inositol-1(or 4)-monophosphatase: LMKG_01855.
  Starch <=> Maltose + Dextrin. Starch <=> Dextrin + Maltose (R02112, EC 3.2.1.133). Catalysed by cyclomaltodextrinase / maltogenic alpha-amylase / neopullulanase: LMKG_00190.
  Maltodextrin <=> Maltose. Maltodextrin + H2O <=> Maltose (R11262, EC 3.2.1.133). Catalysed by cyclomaltodextrinase / maltogenic alpha-amylase / neopullulanase: LMKG_00190.
  L-Homoserine <=> O-Succinyl-L-homoserine. Succinyl-CoA + L-Homoserine <=> CoA + O-Succinyl-L-homoserine (R01777, EC 2.3.1.46). Catalysed by homoserine O-acetyltransferase/O-succinyltransferase: LMKG_01298.
  O-Succinyl-L-homoserine <=> Succinate + L-Cystathionine. O-Succinyl-L-homoserine + L-Cysteine <=> L-Cystathionine + Succinate (R03260, EC 2.5.1.48). Catalysed by cystathionine gamma-synthase: LMKG_02957.
  L-Threonine <=> 2-Oxobutanoate. L-Threonine <=> 2-Oxobutanoate + Ammonia (R00996, EC 4.3.1.19). Catalysed by threonine dehydratase: LMKG_00336.
  Penicillin <=> 6-Aminopenicillanate. Penicillin + H2O <=> Carboxylate + 6-Aminopenicillanate (R02170, EC 3.5.1.11). Catalysed by penicillin V amidase: LMKG_01463.
  Fe-coproporphyrin III <=> Coproporphyrin III. Fe-coproporphyrin III + 2 H+ <=> Coproporphyrin III + Fe2+ (R11329, EC 4.99.1.9). Catalysed by protoporphyrin/coproporphyrin ferrochelatase: LMKG_00098.
  Aminofructose 6-phosphate <=> Iminoerythrose 4-phosphate. Aminofructose 6-phosphate + D-Ribose 5-phosphate <=> Iminoerythrose 4-phosphate + Sedoheptulose 7-phosphate (R06590, EC 2.2.1.1). Catalysed by transketolase: LMKG_00914, LMKG_01572, LMKG_01891, LMKG_01892, LMKG_02997.
  AMP <=> ADP. ATP + AMP <=> 2 ADP (R00127, EC 2.7.4.3). Catalysed by adenylate kinase: LMKG_02894.
  IMP <=> 1-(5'-Phosphoribosyl)-5-formamido-4-imidazolecarboxamide. IMP + H2O <=> 1-(5'-Phosphoribosyl)-5-formamido-4-imidazolecarboxamide (R01127, EC 3.5.4.10). Catalysed by phosphoribosylaminoimidazolecarboxamide formyltransferase / IMP cyclohydrolase: LMKG_02588.
  IMP <=> Xanthosine 5'-phosphate. IMP + NAD+ + H2O <=> Xanthosine 5'-phosphate + NADH + H+ (R01130, EC 1.1.1.205). Catalysed by IMP dehydrogenase: LMKG_02080, LMKG_02193.
  Xanthosine 5'-phosphate <=> Xanthine. Xanthosine 5'-phosphate + Diphosphate <=> Xanthine + 5-Phospho-alpha-D-ribose 1-diphosphate (R02142, EC 2.4.2.22, 2.4.2.8). Catalysed by xanthine phosphoribosyltransferase: LMKG_00451; bifunctional protein TilS/HprT: LMKG_02754.
  Xanthosine 5'-phosphate <=> Xanthosine. Xanthosine 5'-phosphate + H2O <=> Xanthosine + Orthophosphate (R02719, EC 3.1.3.5). Catalysed by 5'-nucleotidase: LMKG_02195.
  Xanthosine <=> Xanthine. Xanthosine + Orthophosphate <=> Xanthine + alpha-D-Ribose 1-phosphate (R02297, EC 2.4.2.1). Catalysed by purine-nucleoside phosphorylase: LMKG_00377; purine-nucleoside phosphorylase: LMKG_00481.
  L-Asparagine <=> L-Aspartate. L-Asparagine + H2O <=> L-Aspartate + Ammonia (R00485, EC 3.5.1.1). Catalysed by L-asparaginase: LMKG_00393.
  L-Asparagine <=> L-Aspartate. ATP + L-Aspartate + L-Glutamine + H2O <=> AMP + Diphosphate + L-Asparagine + L-Glutamate (R00578, EC 6.3.5.4). Catalysed by asparagine synthase (glutamine-hydrolysing): LMKG_02974.
  (S)-Lactate <=> Pyruvate. (S)-Lactate + NAD+ <=> Pyruvate + NADH + H+ (R00703, EC 1.1.1.27). Catalysed by L-lactate dehydrogenase: LMKG_00677, LMKG_02970, LMKG_03146.
  Ethanol <=> Acetaldehyde. Ethanol + NAD+ <=> Acetaldehyde + NADH + H+ (R00754, EC 1.1.1.1). Catalysed by acetaldehyde dehydrogenase / alcohol dehydrogenase: LMKG_00566.
  5-Phosphoribosylamine <=> 5-Phospho-alpha-D-ribose 1-diphosphate. 5-Phosphoribosylamine + Diphosphate + L-Glutamate <=> L-Glutamine + 5-Phospho-alpha-D-ribose 1-diphosphate + H2O (R01072, EC 2.4.2.14). Catalysed by amidophosphoribosyltransferase: LMKG_02585.
  L-Leucine <=> 4-Methyl-2-oxopentanoate. L-Leucine + 2-Oxoglutarate <=> 4-Methyl-2-oxopentanoate + L-Glutamate (R01090, EC 2.6.1.42). Catalysed by branched-chain amino acid aminotransferase: LMKG_01946.
  alpha-D-Glucose <=> beta-D-Glucose (R01602, EC 5.1.3.3). Catalysed by aldose 1-epimerase: LMKG_02562.
  beta-D-Glucose <=> beta-D-Glucose 6-phosphate. ATP + beta-D-Glucose <=> ADP + beta-D-Glucose 6-phosphate (R01600, EC 2.7.1.2). Catalysed by glucokinase: LMKG_00880.
  Apo-[acyl-carrier protein] <=> Acyl-carrier protein. CoA + Apo-[acyl-carrier protein] <=> Adenosine 3',5'-bisphosphate + Acyl-carrier protein (R01625, EC 2.7.8.7). Catalysed by holo-[acyl-carrier protein] synthase: LMKG_02407.
  alpha-D-Glucose <=> alpha-D-Glucose 6-phosphate. ATP + alpha-D-Glucose <=> ADP + alpha-D-Glucose 6-phosphate (R01786, EC 2.7.1.2). Catalysed by glucokinase: LMKG_00880.
  N-Acetylornithine <=> N-Acetyl-L-glutamate 5-semialdehyde. N-Acetylornithine + 2-Oxoglutarate <=> N-Acetyl-L-glutamate 5-semialdehyde + L-Glutamate (R02283, EC 2.6.1.11). Catalysed by acetylornithine/N-succinyldiaminopimelate aminotransferase: LMKG_00617.
  Prunasin <=> Mandelonitrile. Prunasin + H2O <=> Mandelonitrile + D-Glucose (R02558, EC 3.2.1.21). Catalysed by beta-glucosidase: LMKG_02053, LMKG_02624; beta-glucosidase: LMKG_01540.
  N6-Acetyl-LL-2,6-diaminoheptanedioate <=> LL-2,6-Diaminoheptanedioate. N6-Acetyl-LL-2,6-diaminoheptanedioate + H2O <=> Acetate + LL-2,6-Diaminoheptanedioate (R02733, EC 3.5.1.47). Catalysed by N-acetyldiaminopimelate deacetylase: LMKG_01912.
  Prunasin <=> Amygdalin. Prunasin + D-Glucose <=> Amygdalin + H2O (R02985, EC 3.2.1.21). Catalysed by beta-glucosidase: LMKG_02053, LMKG_02624; beta-glucosidase: LMKG_01540.
  Links (S)-2-Methylbutanoyl-CoA and CoA. (S)-2-Methylbutanoyl-CoA + Enzyme N6-(dihydrolipoyl)lysine <=> CoA + [Dihydrolipoyllysine-residue (2-methylpropanoyl)transferase] S-(2-methylbutanoyl)dihydrolipoyllysine (R03174, EC 2.3.1.168). Catalysed by 2-oxoisovalerate dehydrogenase E2 component (dihydrolipoyl transacylase): LMKG_00844.
  5-Phosphoribosylamine <=> 5'-Phosphoribosylglycinamide. ATP + 5-Phosphoribosylamine + Glycine <=> ADP + Orthophosphate + 5'-Phosphoribosylglycinamide (R04144, EC 6.3.4.13). Catalysed by phosphoribosylamine---glycine ligase: LMKG_02589.
  5'-Phosphoribosylglycinamide <=> 5'-Phosphoribosyl-N-formylglycinamide. 10-Formyltetrahydrofolate + 5'-Phosphoribosylglycinamide <=> Tetrahydrofolate + 5'-Phosphoribosyl-N-formylglycinamide (R04325, EC 2.1.2.2). Catalysed by phosphoribosylglycinamide formyltransferase 1: LMKG_02587.
  5'-Phosphoribosyl-N-formylglycinamide <=> 2-(Formamido)-N1-(5'-phosphoribosyl)acetamidine. ATP + 5'-Phosphoribosyl-N-formylglycinamide + L-Glutamine + H2O <=> ADP + Orthophosphate + 2-(Formamido)-N1-(5'-phosphoribosyl)acetamidine + L-Glutamate (R04463, EC 6.3.5.3). Catalysed by phosphoribosylformylglycinamidine synthase subunit PurS: LMKG_02582; phosphoribosylformylglycinamidine synthase subunit PurQ / glutaminase: LMKG_02583; phosphoribosylformylglycinamidine synthase subunit PurL: LMKG_02584.
  2-(Formamido)-N1-(5'-phosphoribosyl)acetamidine <=> Aminoimidazole ribotide. ATP + 2-(Formamido)-N1-(5'-phosphoribosyl)acetamidine <=> ADP + Orthophosphate + Aminoimidazole ribotide (R04208, EC 6.3.3.1). Catalysed by phosphoribosylformylglycinamidine cyclo-ligase: LMKG_02586.
  Aminoimidazole ribotide <=> 5-Carboxyamino-1-(5-phospho-D-ribosyl)imidazole. ATP + Aminoimidazole ribotide + HCO3- <=> ADP + Orthophosphate + 5-Carboxyamino-1-(5-phospho-D-ribosyl)imidazole (R07404, EC 6.3.4.18). Catalysed by 5-(carboxyamino)imidazole ribonucleotide synthase: LMKG_02579.
  5-Carboxyamino-1-(5-phospho-D-ribosyl)imidazole <=> 1-(5-Phospho-D-ribosyl)-5-amino-4-imidazolecarboxylate (R07405, EC 5.4.99.18). Catalysed by 5-(carboxyamino)imidazole ribonucleotide mutase: LMKG_02578.
  1-(5-Phospho-D-ribosyl)-5-amino-4-imidazolecarboxylate <=> 1-(5'-Phosphoribosyl)-5-amino-4-(N-succinocarboxamide)-imidazole. ATP + 1-(5-Phospho-D-ribosyl)-5-amino-4-imidazolecarboxylate + L-Aspartate <=> ADP + Orthophosphate + 1-(5'-Phosphoribosyl)-5-amino-4-(N-succinocarboxamide)-imidazole (R04591, EC 6.3.2.6). Catalysed by phosphoribosylaminoimidazole-succinocarboxamide synthase: LMKG_02581.
  1-(5'-Phosphoribosyl)-5-amino-4-(N-succinocarboxamide)-imidazole <=> 1-(5'-Phosphoribosyl)-5-amino-4-imidazolecarboxamide. 1-(5'-Phosphoribosyl)-5-amino-4-(N-succinocarboxamide)-imidazole <=> Fumarate + 1-(5'-Phosphoribosyl)-5-amino-4-imidazolecarboxamide (R04559, EC 4.3.2.2). Catalysed by adenylosuccinate lyase: LMKG_02580.
  1-(5'-Phosphoribosyl)-5-amino-4-imidazolecarboxamide <=> 1-(5'-Phosphoribosyl)-5-formamido-4-imidazolecarboxamide. 10-Formyltetrahydrofolate + 1-(5'-Phosphoribosyl)-5-amino-4-imidazolecarboxamide <=> Tetrahydrofolate + 1-(5'-Phosphoribosyl)-5-formamido-4-imidazolecarboxamide (R04560, EC 2.1.2.3). Catalysed by phosphoribosylaminoimidazolecarboxamide formyltransferase / IMP cyclohydrolase: LMKG_02588.
  N6-Acetyl-LL-2,6-diaminoheptanedioate <=> N-Acetyl-L-2-amino-6-oxopimelate. N6-Acetyl-LL-2,6-diaminoheptanedioate + 2-Oxoglutarate <=> N-Acetyl-L-2-amino-6-oxopimelate + L-Glutamate (R04467, EC 2.6.1.-). Catalysed by aminotransferase: LMKG_01918.
  2-Octaprenyl-6-methoxy-1,4-benzoquinone <=> 2-Octaprenyl-3-methyl-6-methoxy-1,4-benzoquinone. 2-Octaprenyl-6-methoxy-1,4-benzoquinone + S-Adenosyl-L-methionine <=> 2-Octaprenyl-3-methyl-6-methoxy-1,4-benzoquinone + S-Adenosyl-L-homocysteine (R04990). Catalysed by demethylmenaquinone methyltransferase / 2-methoxy-6-polyprenyl-1,4-benzoquinol methylase: LMKG_00403.
  Links Sinigrin and Sinigrin-6-phosphate. Sinigrin + Protein N(pi)-phospho-L-histidine <=> Sinigrin-6-phosphate + Protein histidine (R13791, EC 2.7.1.-). Catalysed by beta-glucoside PTS system EIICBA component: LMKG_01139, LMKG_02047, LMKG_02065, LMKG_02304, LMKG_03174.
  UDP-glucose <=> D-Glucose 1-phosphate. UTP + D-Glucose 1-phosphate <=> Diphosphate + UDP-glucose (R00289, EC 2.7.7.9). Catalysed by UTP--glucose-1-phosphate uridylyltransferase: LMKG_01842.
  D-Fructose <=> D-Fructose 6-phosphate. ATP + D-Fructose <=> ADP + D-Fructose 6-phosphate (R00760, EC 2.7.1.4). Catalysed by fructokinase: LMKG_01059.
  Sucrose <=> D-Fructose. Sucrose + H2O <=> D-Fructose + D-Glucose (R00801, EC 3.2.1.20). Catalysed by alpha-glucosidase: LMKG_02792.
  (S)-3-Methyl-2-oxopentanoic acid + Enzyme N6-(lipoyl)lysine <=> [Dihydrolipoyllysine-residue (2-methylpropanoyl)transferase] S-(2-methylbutanoyl)dihydrolipoyllysine + CO2 (R04225, EC 1.2.4.4). Catalysed by 2-oxoisovalerate dehydrogenase E1 component subunit alpha: LMKG_00846; 2-oxoisovalerate dehydrogenase E1 component subunit beta: LMKG_00845.
  Enzyme N6-(dihydrolipoyl)lysine + NAD+ <=> Enzyme N6-(lipoyl)lysine + NADH + H+ (R07618, EC 1.8.1.4). Catalysed by dihydrolipoyl dehydrogenase: LMKG_00847, LMKG_01867.
  Sinigrin-6-phosphate + H2O <=> Allyl isothiocyanate + Sulfate + D-Glucose 6-phosphate (R13792, EC 3.2.1.86). Catalysed by 6-phospho-beta-glucosidase: LMKG_01138, LMKG_01320, LMKG_01652, LMKG_01663, LMKG_02066, LMKG_02076, LMKG_02314, LMKG_02374, LMKG_03153.

Other genes on the map
  LMKG_00471: pyruvate phosphate dikinase [K01006; EC 2.7.9.1]
  LMKG_00529: Phosphate:acyl-ACP acyltransferase PlsX [K03621; EC 2.3.1.274]

Modules complete in this genome
  Valine/isoleucine biosynthesis, pyruvate => valine / 2-oxobutanoate => isoleucine (M00019)
  Cysteine biosynthesis, serine => cysteine (M00021)
  Shikimate pathway, phosphoenolpyruvate + erythrose-4P => chorismate (M00022)
  Tryptophan biosynthesis, chorismate => tryptophan (M00023)
  C10-C20 isoprenoid biosynthesis, bacteria (M00364)
  Histidine biosynthesis, PRPP => histidine (M00026)
  Menaquinone biosynthesis, chorismate (+ polyprenyl-PP) => menaquinol (M00116)
  Pantothenate biosynthesis, valine/L-aspartate => pantothenate (M00119)
  Threonine biosynthesis, aspartate => homoserine => threonine (M00018)
  C5 isoprenoid biosynthesis, non-mevalonate pathway (M00096)
  Leucine biosynthesis, 2-oxoisovalerate => 2-oxoisocaproate (M00432)
  dTDP-L-Rha biosynthesis, Glc-1P => dTDP-L-Rha (M00793)
